Transport in Lactobacillus helveticus CNRZ32
Subsystem of Lactobacillus helveticus CNRZ32 (Tjmoutinho/Lactobacillus), a genome-scale metabolic model of Lactobacillus helveticus CNRZ32. It holds 92 reactions and 52 genes.
The model file names no subsystems; reactions are grouped by the subsystem or pathway that their identifiers have in BiGG, VMH, KEGG or MetaCyc, so a group may be only a fragment of its pathway.

1. L-methionine R-oxide transport via ABC system
   H2O [cytosol] + ATP [cytosol] + L-methionine R-oxide [extracellular] -> ADP [cytosol] + Phosphate [cytosol] + H+ [cytosol] + L-methionine R-oxide [cytosol]
   Genes: 326425_._4_._peg_._1167 and 326425_._4_._peg_._1169

2. Lead (Pb+2) ABC transporter
   H2O [cytosol] + ATP [cytosol] + Pb [cytosol] -> ADP [cytosol] + Phosphate [cytosol] + H+ [cytosol] + Pb [extracellular]
   Genes: 326425_._4_._peg_._2461 or 326425_._4_._peg_._326

3. glycine transport in/out via proton symport, EC 2.A.3.1.-
   Glycine [extracellular] + H+ [extracellular] <-> Glycine [cytosol] + H+ [cytosol]
   Genes: 326425_._4_._peg_._256 or 326425_._4_._peg_._631

4. oligopeptide-transporting ATPase, EC 3.6.3.23, 3.A.1.5.-
   H2O [cytosol] + ATP [cytosol] + L-alanylglycine [extracellular] -> ADP [cytosol] + Phosphate [cytosol] + H+ [cytosol] + L-alanylglycine [cytosol]
   Genes: (326425_._4_._peg_._1708 or 326425_._4_._peg_._2397) or (326425_._4_._peg_._1706 or 326425_._4_._peg_._2399) or (326425_._4_._peg_._1709 or 326425_._4_._peg_._2398) or (326425_._4_._peg_._1704 or 326425_._4_._peg_._1705 or 326425_._4_._peg_._1803 or 326425_._4_._peg_._1853 or 326425_._4_._peg_._2402 or 326425_._4_._peg_._2403)

5. Dipeptide transport via ABC system (ala-thr), EC 3.A.1.5.-
   H2O [cytosol] + ATP [cytosol] + ala-L-Thr-L [extracellular] -> ADP [cytosol] + Phosphate [cytosol] + H+ [cytosol] + ala-L-Thr-L [cytosol]
   Genes: (326425_._4_._peg_._1708 or 326425_._4_._peg_._2397) or (326425_._4_._peg_._1706 or 326425_._4_._peg_._2399) or (326425_._4_._peg_._1709 or 326425_._4_._peg_._2398) or (326425_._4_._peg_._1704 or 326425_._4_._peg_._1705 or 326425_._4_._peg_._1803 or 326425_._4_._peg_._1853 or 326425_._4_._peg_._2402 or 326425_._4_._peg_._2403)

6. Dipeptide transport via ABC system (ala-glu), EC 3.A.1.5.-
   H2O [cytosol] + ATP [cytosol] + ala-L-glu-L [extracellular] -> ADP [cytosol] + Phosphate [cytosol] + H+ [cytosol] + ala-L-glu-L [cytosol]
   Genes: (326425_._4_._peg_._1708 or 326425_._4_._peg_._2397) or (326425_._4_._peg_._1706 or 326425_._4_._peg_._2399) or (326425_._4_._peg_._1709 or 326425_._4_._peg_._2398) or (326425_._4_._peg_._1704 or 326425_._4_._peg_._1705 or 326425_._4_._peg_._1803 or 326425_._4_._peg_._1853 or 326425_._4_._peg_._2402 or 326425_._4_._peg_._2403)

7. salicin transport via PEP:Pyr PTS
   Phosphoenolpyruvate [cytosol] + Salicin [extracellular] <-> Pyruvate [cytosol] + Salicin-6P [cytosol]
   Genes: 326425_._4_._peg_._855 and 326425_._4_._peg_._942 and 326425_._4_._peg_._942 and 326425_._4_._peg_._942

8. D-glucosamine transport via PEP:Pyr PTS
   Phosphoenolpyruvate [cytosol] + GLUM [extracellular] <-> Pyruvate [cytosol] + D-Glucosamine phosphate [cytosol]
   Genes: 326425_._4_._peg_._855

9. D-fructose transport via PEP:Pyr PTS
   Phosphoenolpyruvate [cytosol] + D-Fructose [extracellular] <-> Pyruvate [cytosol] + D-fructose-1-phosphate [cytosol]
   Genes: 326425_._4_._peg_._462 and 326425_._4_._peg_._462 and 326425_._4_._peg_._462 and 326425_._4_._peg_._855

10. mannitol transport via PEP:Pyr PTS
   Phosphoenolpyruvate [cytosol] + D-Mannitol [extracellular] <-> Pyruvate [cytosol] + D-mannitol-1-phosphate [cytosol]
   Genes: 326425_._4_._peg_._855

11. maltose transport via PEP:Pyr PTS
   Phosphoenolpyruvate [cytosol] + Maltose [extracellular] <-> Pyruvate [cytosol] + maltose-6-phosphate [cytosol]
   Genes: 326425_._4_._peg_._855

12. sucrose transport via PEP:Pyr PTS
   Phosphoenolpyruvate [cytosol] + Sucrose [extracellular] <-> Pyruvate [cytosol] + 6-Phosphosucrose [cytosol]
   Genes: 326425_._4_._peg_._2163 and 326425_._4_._peg_._2163 and 326425_._4_._peg_._855

13. Galactitol transport via PEP:Pyr PTS
   Phosphoenolpyruvate [cytosol] + Dulcose [extracellular] <-> Pyruvate [cytosol] + Galactitol 1-phosphate [cytosol]
   Genes: 326425_._4_._peg_._855

14. N-Acetyl-D-glucosamine transport via PEP:Pyr PTS
   Phosphoenolpyruvate [cytosol] + N-Acetyl-D-glucosamine [extracellular] <-> Pyruvate [cytosol] + N-Acetyl-D-glucosamine 6-phosphate [cytosol]
   Genes: 326425_._4_._peg_._855

15. arbutin transport via PEP:Pyr PTS
   Phosphoenolpyruvate [cytosol] + Ursin [extracellular] <-> Pyruvate [cytosol] + Arbutin-6P [cytosol]
   Genes: 326425_._4_._peg_._855 and 326425_._4_._peg_._942 and 326425_._4_._peg_._942 and 326425_._4_._peg_._942

16. D-sorbitol transport via PEP:Pyr PTS
   Phosphoenolpyruvate [cytosol] + Sorbitol [extracellular] <-> Pyruvate [cytosol] + Sorbitol 6-phosphate [cytosol]
   Genes: 326425_._4_._peg_._855

17. D-mannose transport via PEP:Pyr PTS
   Phosphoenolpyruvate [cytosol] + D-Mannose [extracellular] <-> Pyruvate [cytosol] + D-mannose-6-phosphate [cytosol]
   Genes: 326425_._4_._peg_._627 or (326425_._4_._peg_._625 and 326425_._4_._peg_._625 and 326425_._4_._peg_._626 and 326425_._4_._peg_._855)

18. D-glucose transport via PEP:Pyr PTS
   D-Glucose [extracellular] + Phosphoenolpyruvate [cytosol] <-> Pyruvate [cytosol] + D-glucose-6-phosphate [cytosol]
   Genes: 326425_._4_._peg_._855

19. trehalose transport via PEP:Pyr PTS
   Phosphoenolpyruvate [cytosol] + TRHL [extracellular] <-> Pyruvate [cytosol] + Trehalose 6-phosphate [cytosol]
   Genes: 326425_._4_._peg_._1362 and 326425_._4_._peg_._1362 and 326425_._4_._peg_._855

20. cellobiose transport via PEP:Pyr PTS
   Phosphoenolpyruvate [cytosol] + CELB [extracellular] <-> Pyruvate [cytosol] + cellobiose 6-phoshate [cytosol]
   Genes: 326425_._4_._peg_._1145 or 326425_._4_._peg_._1147 or 326425_._4_._peg_._746

21. Cadmium-translocating P-type ATPase, EC 3.6.3.3, 3.6.3.46, 3.A.3.-.-
   H2O [cytosol] + ATP [cytosol] + Cd2+ [cytosol] -> ADP [cytosol] + Phosphate [cytosol] + H+ [cytosol] + Cd2+ [extracellular]
   Genes: 326425_._4_._peg_._2461 or 326425_._4_._peg_._326

22. ATP phosphohydrolase (glycerol-3-phosphate-importing), EC 3.6.3.20, 7.6.2.j
   H2O [cytosol] + ATP [cytosol] + Glycerol-3-phosphate [extracellular] -> ADP [cytosol] + Phosphate [cytosol] + H+ [cytosol] + Glycerol-3-phosphate [cytosol]
   Genes: 326425_._4_._peg_._604 or 326425_._4_._peg_._606

23. H2Ot5
   H2O [cytosol] -> H2O [extracellular]

24. oligopeptide-transporting ATPase, EC 3.6.3.23, 3.A.1.5.-
   H2O [cytosol] + ATP [cytosol] + Cys-Gly [extracellular] -> ADP [cytosol] + Phosphate [cytosol] + H+ [cytosol] + Cys-Gly [cytosol]
   Genes: (326425_._4_._peg_._1708 or 326425_._4_._peg_._2397) or (326425_._4_._peg_._1706 or 326425_._4_._peg_._2399) or (326425_._4_._peg_._1709 or 326425_._4_._peg_._2398) or (326425_._4_._peg_._1704 or 326425_._4_._peg_._1705 or 326425_._4_._peg_._1803 or 326425_._4_._peg_._1853 or 326425_._4_._peg_._2402 or 326425_._4_._peg_._2403)

25. Ammonia transport via diffusion
   NH3 [extracellular] <-> NH3 [cytosol]
   Genes: 326425_._4_._peg_._2453

26. oligopeptide-transporting ATPase, EC 3.6.3.23, 3.A.1.5.-
   H2O [cytosol] + ATP [cytosol] + Gly-Met [extracellular] -> ADP [cytosol] + Phosphate [cytosol] + H+ [cytosol] + Gly-Met [cytosol]
   Genes: (326425_._4_._peg_._1708 or 326425_._4_._peg_._2397) or (326425_._4_._peg_._1706 or 326425_._4_._peg_._2399) or (326425_._4_._peg_._1709 or 326425_._4_._peg_._2398) or (326425_._4_._peg_._1704 or 326425_._4_._peg_._1705 or 326425_._4_._peg_._1803 or 326425_._4_._peg_._1853 or 326425_._4_._peg_._2402 or 326425_._4_._peg_._2403)

27. phosphate-transporting ATPase, EC 3.6.3.27, 3.A.1.7.-, 7.3.2.1
   H2O [cytosol] + ATP [cytosol] + Phosphate [extracellular] <-> ADP [cytosol] + 2 Phosphate [cytosol] + H+ [cytosol]
   Genes: (326425_._4_._peg_._2208 or 326425_._4_._peg_._2209) and 326425_._4_._peg_._2210 and 326425_._4_._peg_._2211 and 326425_._4_._peg_._2212

28. nonpolar-amino-acid-transporting ATPase, EC 3.6.3.22
   H2O [cytosol] + ATP [cytosol] + L-Methionine [extracellular] -> ADP [cytosol] + Phosphate [cytosol] + L-Methionine [cytosol] + H+ [cytosol]
   Genes: 326425_._4_._peg_._1167 and 326425_._4_._peg_._1169

29. zinc transport via ABC system, EC 3.A.1.15.-, 7.2.2.s
   H2O [cytosol] + ATP [cytosol] + Zn2+ [extracellular] -> ADP [cytosol] + Phosphate [cytosol] + Zn2+ [cytosol] + H+ [cytosol]
   Genes: 326425_._4_._peg_._466

30. oligopeptide-transporting ATPase, EC 3.6.3.23, 3.A.1.5.-
   H2O [cytosol] + ATP [cytosol] + ala-L-asp-L [extracellular] -> ADP [cytosol] + Phosphate [cytosol] + H+ [cytosol] + ala-L-asp-L [cytosol]
   Genes: (326425_._4_._peg_._1708 or 326425_._4_._peg_._2397) or (326425_._4_._peg_._1706 or 326425_._4_._peg_._2399) or (326425_._4_._peg_._1709 or 326425_._4_._peg_._2398) or (326425_._4_._peg_._1704 or 326425_._4_._peg_._1705 or 326425_._4_._peg_._1803 or 326425_._4_._peg_._1853 or 326425_._4_._peg_._2402 or 326425_._4_._peg_._2403)

31. Gly-Phe ABC transporters, EC 3.A.1.5.-
   H2O [cytosol] + ATP [cytosol] + Gly-Phe [extracellular] -> ADP [cytosol] + Phosphate [cytosol] + H+ [cytosol] + Gly-Phe [cytosol]
   Genes: (326425_._4_._peg_._1708 or 326425_._4_._peg_._2397) or (326425_._4_._peg_._1706 or 326425_._4_._peg_._2399) or (326425_._4_._peg_._1709 or 326425_._4_._peg_._2398) or (326425_._4_._peg_._1704 or 326425_._4_._peg_._1705 or 326425_._4_._peg_._1803 or 326425_._4_._peg_._1853 or 326425_._4_._peg_._2402 or 326425_._4_._peg_._2403)

32. D-serine transport via proton symport, EC 2.A.3.1.-
   H+ [extracellular] + D-Serine [extracellular] <-> H+ [cytosol] + D-Serine [cytosol]
   Genes: 326425_._4_._peg_._256 or 326425_._4_._peg_._631

33. SERt2, EC 2.A.42.-.-
   L-Serine [extracellular] + H+ [extracellular] <-> L-Serine [cytosol] + H+ [cytosol]
   Genes: 326425_._4_._peg_._256 or 326425_._4_._peg_._631

34. D-methionine transport via ABC system, EC 7.4.2.j
   H2O [cytosol] + ATP [cytosol] + D-Methionine [extracellular] -> ADP [cytosol] + Phosphate [cytosol] + H+ [cytosol] + D-Methionine [cytosol]
   Genes: 326425_._4_._peg_._1167 and 326425_._4_._peg_._1169

35. Gly-Cys ABC transporters, EC 3.A.1.5.-
   H2O [cytosol] + ATP [cytosol] + Gly-Cys [extracellular] -> ADP [cytosol] + Phosphate [cytosol] + H+ [cytosol] + Gly-Cys [cytosol]
   Genes: (326425_._4_._peg_._1708 or 326425_._4_._peg_._2397) or (326425_._4_._peg_._1706 or 326425_._4_._peg_._2399) or (326425_._4_._peg_._1709 or 326425_._4_._peg_._2398) or (326425_._4_._peg_._1704 or 326425_._4_._peg_._1705 or 326425_._4_._peg_._1803 or 326425_._4_._peg_._1853 or 326425_._4_._peg_._2402 or 326425_._4_._peg_._2403)

36. Xanthine ion-coupled transport, EC 2.A.40.-.-
   H+ [extracellular] + XAN [extracellular] <-> H+ [cytosol] + XAN [cytosol]
   Genes: 326425_._4_._peg_._2361

37. oligopeptide-transporting ATPase, EC 3.6.3.23, 3.A.1.5.-
   H2O [cytosol] + ATP [cytosol] + Gly-Gln [extracellular] -> ADP [cytosol] + Phosphate [cytosol] + H+ [cytosol] + Gly-Gln [cytosol]
   Genes: (326425_._4_._peg_._1708 or 326425_._4_._peg_._2397) or (326425_._4_._peg_._1706 or 326425_._4_._peg_._2399) or (326425_._4_._peg_._1709 or 326425_._4_._peg_._2398) or (326425_._4_._peg_._1704 or 326425_._4_._peg_._1705 or 326425_._4_._peg_._1803 or 326425_._4_._peg_._1853 or 326425_._4_._peg_._2402 or 326425_._4_._peg_._2403)

38. riboflavin transport in via proton symport
   H+ [extracellular] + Riboflavin [extracellular] <-> H+ [cytosol] + Riboflavin [cytosol]
   Genes: 326425_._4_._peg_._1260

39. ATP phosphohydrolase (disaccharide-importing), EC 3.6.3.18
   H2O [cytosol] + ATP [cytosol] + Amylotriose [extracellular] -> ADP [cytosol] + Phosphate [cytosol] + H+ [cytosol] + Amylotriose [cytosol]
   Genes: 326425_._4_._peg_._296

40. D-alanine transport via proton symport, EC 2.A.3.1.-
   H+ [extracellular] + D-Alanine [extracellular] <-> H+ [cytosol] + D-Alanine [cytosol]
   Genes: (326425_._4_._peg_._256 or 326425_._4_._peg_._631) or (326425_._4_._peg_._256 or 326425_._4_._peg_._631)

41. Maltose-ABC transport, EC 3.6.3.18, 3.6.3.19, 3.A.1.1.-
   H2O [cytosol] + ATP [cytosol] + Maltose [extracellular] -> ADP [cytosol] + Phosphate [cytosol] + H+ [cytosol] + Maltose [cytosol]
   Genes: 326425_._4_._peg_._296

42. Gly-Try ABC transporters, EC 3.A.1.5.-
   H2O [cytosol] + ATP [cytosol] + Gly-Tyr [extracellular] -> ADP [cytosol] + Phosphate [cytosol] + H+ [cytosol] + Gly-Tyr [cytosol]
   Genes: (326425_._4_._peg_._1708 or 326425_._4_._peg_._2397) or (326425_._4_._peg_._1706 or 326425_._4_._peg_._2399) or (326425_._4_._peg_._1709 or 326425_._4_._peg_._2398) or (326425_._4_._peg_._1704 or 326425_._4_._peg_._1705 or 326425_._4_._peg_._1803 or 326425_._4_._peg_._1853 or 326425_._4_._peg_._2402 or 326425_._4_._peg_._2403)

43. ATP phosphohydrolase (ferric-ion-transporting), EC 3.6.3.30, 7.2.2.e
   H2O [cytosol] + ATP [cytosol] + fe3 [extracellular] -> ADP [cytosol] + Phosphate [cytosol] + H+ [cytosol] + fe3 [cytosol]

44. Proton sodium antiport
   H+ [cytosol] + Na+ [extracellular] <-> H+ [extracellular] + Na+ [cytosol]
   Genes: 326425_._4_._peg_._2422 or 326425_._4_._peg_._2422

45. cobalt transport in/out via permease (no H+)
   Co2+ [cytosol] <-> Co2+ [extracellular]
   Genes: 326425_._4_._peg_._609

46. L-methionine S-oxide transport via ABC system
   H2O [cytosol] + ATP [cytosol] + L-Methionine S-oxide [extracellular] -> ADP [cytosol] + Phosphate [cytosol] + H+ [cytosol] + L-Methionine S-oxide [cytosol]
   Genes: 326425_._4_._peg_._1167 and 326425_._4_._peg_._1169

47. Mercury (Hg+2) ABC transporter
   H2O [cytosol] + ATP [cytosol] + Hg2+ [cytosol] -> ADP [cytosol] + Phosphate [cytosol] + H+ [cytosol] + Hg2+ [extracellular]
   Genes: 326425_._4_._peg_._2461 or 326425_._4_._peg_._326

48. oligopeptide-transporting ATPase, EC 3.6.3.23, 3.A.1.5.-
   H2O [cytosol] + ATP [cytosol] + Ala-Leu [extracellular] -> ADP [cytosol] + Phosphate [cytosol] + H+ [cytosol] + Ala-Leu [cytosol]
   Genes: (326425_._4_._peg_._1708 or 326425_._4_._peg_._2397) or (326425_._4_._peg_._1706 or 326425_._4_._peg_._2399) or (326425_._4_._peg_._1709 or 326425_._4_._peg_._2398) or (326425_._4_._peg_._1704 or 326425_._4_._peg_._1705 or 326425_._4_._peg_._1803 or 326425_._4_._peg_._1853 or 326425_._4_._peg_._2402 or 326425_._4_._peg_._2403)

49. oligopeptide-transporting ATPase, EC 3.6.3.23
   H2O [cytosol] + ATP [cytosol] + gly-asp-L [extracellular] -> ADP [cytosol] + Phosphate [cytosol] + H+ [cytosol] + gly-asp-L [cytosol]
   Genes: (326425_._4_._peg_._1708 or 326425_._4_._peg_._2397) or (326425_._4_._peg_._1706 or 326425_._4_._peg_._2399) or (326425_._4_._peg_._1709 or 326425_._4_._peg_._2398) or (326425_._4_._peg_._1704 or 326425_._4_._peg_._1705 or 326425_._4_._peg_._1803 or 326425_._4_._peg_._1853 or 326425_._4_._peg_._2402 or 326425_._4_._peg_._2403)

50. Hypoxanthine ion-coupled transport
   H+ [extracellular] + HYXN [extracellular] <-> H+ [cytosol] + HYXN [cytosol]
   Genes: 326425_._4_._peg_._2444 or 326425_._4_._peg_._2449 or 326425_._4_._peg_._2456

51. Dipeptide transport via ABC system (gly-pro-L), EC 3.A.1.5.-
   H2O [cytosol] + ATP [cytosol] + gly-pro-L [extracellular] -> ADP [cytosol] + Phosphate [cytosol] + H+ [cytosol] + gly-pro-L [cytosol]
   Genes: (326425_._4_._peg_._1708 or 326425_._4_._peg_._2397) or (326425_._4_._peg_._1706 or 326425_._4_._peg_._2399) or (326425_._4_._peg_._1709 or 326425_._4_._peg_._2398) or (326425_._4_._peg_._1704 or 326425_._4_._peg_._1705 or 326425_._4_._peg_._1803 or 326425_._4_._peg_._1853 or 326425_._4_._peg_._2402 or 326425_._4_._peg_._2403)

52. maltohexaose transport via ABC system
   H2O [cytosol] + ATP [cytosol] + Maltohexaose [extracellular] -> ADP [cytosol] + Phosphate [cytosol] + H+ [cytosol] + Maltohexaose [cytosol]
   Genes: 326425_._4_._peg_._296

53. Gly-Leu ABC transporters, EC 3.A.1.5.-
   H2O [cytosol] + ATP [cytosol] + Gly-Leu [extracellular] -> ADP [cytosol] + Phosphate [cytosol] + H+ [cytosol] + Gly-Leu [cytosol]
   Genes: (326425_._4_._peg_._1708 or 326425_._4_._peg_._2397) or (326425_._4_._peg_._1706 or 326425_._4_._peg_._2399) or (326425_._4_._peg_._1709 or 326425_._4_._peg_._2398) or (326425_._4_._peg_._1704 or 326425_._4_._peg_._1705 or 326425_._4_._peg_._1803 or 326425_._4_._peg_._1853 or 326425_._4_._peg_._2402 or 326425_._4_._peg_._2403)

54. Biotin ABC transporter
   H2O [cytosol] + ATP [cytosol] + BIOT [extracellular] -> ADP [cytosol] + Phosphate [cytosol] + H+ [cytosol] + BIOT [cytosol]
   Genes: 326425_._4_._peg_._351

55. O2 transport via diffusion
   O2 [extracellular] <-> O2 [cytosol]

56. Dipeptide transport via ABC system (gly-glu)
   H2O [cytosol] + ATP [cytosol] + gly-glu-L [extracellular] -> ADP [cytosol] + Phosphate [cytosol] + H+ [cytosol] + gly-glu-L [cytosol]
   Genes: (326425_._4_._peg_._1708 or 326425_._4_._peg_._2397) or (326425_._4_._peg_._1706 or 326425_._4_._peg_._2399) or (326425_._4_._peg_._1709 or 326425_._4_._peg_._2398) or (326425_._4_._peg_._1704 or 326425_._4_._peg_._1705 or 326425_._4_._peg_._1803 or 326425_._4_._peg_._1853 or 326425_._4_._peg_._2402 or 326425_._4_._peg_._2403)

57. oligopeptide-transporting ATPase, EC 3.6.3.23, 3.A.1.5.-
   H2O [cytosol] + ATP [cytosol] + Ala-Gln [extracellular] -> ADP [cytosol] + Phosphate [cytosol] + H+ [cytosol] + Ala-Gln [cytosol]
   Genes: (326425_._4_._peg_._1708 or 326425_._4_._peg_._2397) or (326425_._4_._peg_._1706 or 326425_._4_._peg_._2399) or (326425_._4_._peg_._1709 or 326425_._4_._peg_._2398) or (326425_._4_._peg_._1704 or 326425_._4_._peg_._1705 or 326425_._4_._peg_._1803 or 326425_._4_._peg_._1853 or 326425_._4_._peg_._2402 or 326425_._4_._peg_._2403)

58. Uracil permease, EC 2.A.40.-.-
   H+ [extracellular] + Uracil [extracellular] <-> H+ [cytosol] + Uracil [cytosol]
   Genes: 326425_._4_._peg_._801

59. ATP phosphohydrolase (polar-amino-acid-importing), EC 3.6.3.21, 7.4.2.1
   H2O [cytosol] + ATP [cytosol] + L-Glutamine [extracellular] -> ADP [cytosol] + Phosphate [cytosol] + L-Glutamine [cytosol] + H+ [cytosol]
   Genes: 326425_._4_._peg_._787

60. Dipeptide transport via ABC system (met-ala), EC 3.A.1.5.-
   H2O [cytosol] + ATP [cytosol] + met-L-ala-L [extracellular] -> ADP [cytosol] + Phosphate [cytosol] + H+ [cytosol] + met-L-ala-L [cytosol]
   Genes: (326425_._4_._peg_._1708 or 326425_._4_._peg_._2397) or (326425_._4_._peg_._1706 or 326425_._4_._peg_._2399) or (326425_._4_._peg_._1709 or 326425_._4_._peg_._2398) or (326425_._4_._peg_._1704 or 326425_._4_._peg_._1705 or 326425_._4_._peg_._1803 or 326425_._4_._peg_._1853 or 326425_._4_._peg_._2402 or 326425_._4_._peg_._2403)

61. Dipeptide transport via ABC system (gly-asn), EC 3.A.1.5.-
   H2O [cytosol] + ATP [cytosol] + gly-asn-L [extracellular] -> ADP [cytosol] + Phosphate [cytosol] + H+ [cytosol] + gly-asn-L [cytosol]
   Genes: (326425_._4_._peg_._1708 or 326425_._4_._peg_._2397) or (326425_._4_._peg_._1706 or 326425_._4_._peg_._2399) or (326425_._4_._peg_._1709 or 326425_._4_._peg_._2398) or (326425_._4_._peg_._1704 or 326425_._4_._peg_._1705 or 326425_._4_._peg_._1803 or 326425_._4_._peg_._1853 or 326425_._4_._peg_._2402 or 326425_._4_._peg_._2403)

62. Potassium uptake, EC 1.A.1.-.-
   K+ [extracellular] <-> K+ [cytosol]
   Genes: 326425_._4_._peg_._2127

63. oligopeptide-transporting ATPase, EC 3.6.3.23, 3.A.1.5.-
   H2O [cytosol] + ATP [cytosol] + Ala-His [extracellular] -> ADP [cytosol] + Phosphate [cytosol] + H+ [cytosol] + Ala-His [cytosol]
   Genes: (326425_._4_._peg_._1708 or 326425_._4_._peg_._2397) or (326425_._4_._peg_._1706 or 326425_._4_._peg_._2399) or (326425_._4_._peg_._1709 or 326425_._4_._peg_._2398) or (326425_._4_._peg_._1704 or 326425_._4_._peg_._1705 or 326425_._4_._peg_._1803 or 326425_._4_._peg_._1853 or 326425_._4_._peg_._2402 or 326425_._4_._peg_._2403)

64. thiamine transport via ABC system, EC 7.6.2.p
   H2O [cytosol] + ATP [cytosol] + Thiamin [extracellular] -> ADP [cytosol] + Phosphate [cytosol] + H+ [cytosol] + Thiamin [cytosol]
   Genes: 326425_._4_._peg_._141 and 326425_._4_._peg_._142

65. CO2 transporter via diffusion
   CO2 [extracellular] <-> CO2 [cytosol]

66. Cobinamide transport via ABC system, EC 7.6.2.g
   H2O [cytosol] + ATP [cytosol] + Cobinamide [extracellular] -> ADP [cytosol] + Phosphate [cytosol] + H+ [cytosol] + Cobinamide [cytosol]

67. ADNt2r
   H+ [extracellular] + Adenosine [extracellular] -> H+ [cytosol] + Adenosine [cytosol]

68. manganese transport in via proton symport, EC 2.A.55.-.-
   Mn2+ [extracellular] + H+ [extracellular] -> Mn2+ [cytosol] + H+ [cytosol]

69. folate transport via proton simport
   H+ [extracellular] + Folate [extracellular] -> H+ [cytosol] + Folate [cytosol]

70. spermidine transport via ABC system, EC 3.6.3.31
   H2O [cytosol] + ATP [cytosol] + Spermidine [extracellular] -> ADP [cytosol] + Phosphate [cytosol] + H+ [cytosol] + Spermidine [cytosol]

71. Transport of putrescine, extracellular
   H+ [extracellular] + Putrescine [extracellular] -> H+ [cytosol] + Putrescine [cytosol]

72. NADH dehydrogenase (demethylmenaquinone-8 & 2.8 protons), EC 1.6.5.3
   NAD [cytosol] + 2.8 H+ [extracellular] + 2-Demethylmenaquinol 8 [cytosol] -> NADH [cytosol] + 3.8 H+ [cytosol] + 2-Demethylmenaquinone 8 [cytosol]

73. L-lysine reversible transport via proton symport
   L-Lysine [extracellular] + H+ [extracellular] -> L-Lysine [cytosol] + H+ [cytosol]

74. ARGt2
   L-Arginine [extracellular] + H+ [extracellular] -> L-Arginine [cytosol] + H+ [cytosol]

75. Menaquinone transport
   Menaquinone 7 [extracellular] -> Menaquinone 7 [cytosol]

76. NADP transporter
   NADP [extracellular] -> NADP [cytosol]

77. Dinucleoside transport (dGTP)
   dGTP [extracellular] -> dGTP [cytosol]

78. Branched chain amino acid:H+ symporter (Isoleucine)
   H+ [extracellular] + L-Isoleucine [extracellular] -> H+ [cytosol] + L-Isoleucine [cytosol]

79. Heme transport via ABC system
   H2O [cytosol] + ATP [cytosol] + Heme [extracellular] -> ADP [cytosol] + Phosphate [cytosol] + Heme [cytosol] + H+ [cytosol]

80. nonpolar-amino-acid-transporting ATPase, EC 3.6.3.22
   H2O [cytosol] + ATP [cytosol] + L-Valine [extracellular] -> ADP [cytosol] + Phosphate [cytosol] + H+ [cytosol] + L-Valine [cytosol]

81. Nucleoside transport (GTP)
   GTP [extracellular] -> GTP [cytosol]

82. L-tryptophan transport in via proton symport, EC 2.A.3.1.-
   L-Tryptophan [extracellular] + H+ [extracellular] -> L-Tryptophan [cytosol] + H+ [cytosol]

83. sulfate transport in via proton symport, EC 2.A.53.-.-
   Sulfate [extracellular] + H+ [extracellular] -> Sulfate [cytosol] + H+ [cytosol]

84. chlorideion transport out via diffusion
   Cl- [extracellular] -> Cl- [cytosol]

85. CoA transporter
   CoA [extracellular] -> CoA [cytosol]

86. M-diaminopimelic acid ABC transport, EC 7.4.2.-
   H2O [cytosol] + ATP [cytosol] + meso-2,6-Diaminopimelate [extracellular] -> ADP [cytosol] + Phosphate [cytosol] + H+ [cytosol] + meso-2,6-Diaminopimelate [cytosol]

87. Octadecanoate transport via proton symport
   H+ [extracellular] + ocdca [extracellular] -> H+ [cytosol] + ocdca [cytosol]

88. calcium transport in/out via proton antiporter, EC 2.A.19.-.-
   Ca2+ [extracellular] + H+ [cytosol] -> Ca2+ [cytosol] + H+ [extracellular]

89. Copper transport via ABC system
   H2O [cytosol] + ATP [cytosol] + Cu2+ [extracellular] -> ADP [cytosol] + Phosphate [cytosol] + Cu2+ [cytosol] + H+ [cytosol]
   Genes: 326425_._4_._peg_._2461 or 326425_._4_._peg_._326

90. Copper-transporting ATPase, EC 3.6.3.-, 3.6.3.4, 3.A.3.-.-
   H2O [cytosol] + ATP [cytosol] + Cu2+ [cytosol] -> ADP [cytosol] + Phosphate [cytosol] + Cu2+ [extracellular] + H+ [cytosol]
   Genes: 326425_._4_._peg_._2461 or 326425_._4_._peg_._326

91. Mg2+-importing ATPase, EC 3.6.3.2, 7.2.2.m
   H2O [cytosol] + ATP [cytosol] + Mg [extracellular] -> ADP [cytosol] + Phosphate [cytosol] + H+ [cytosol] + Mg [cytosol]

92. magnesium transport in/out via permease (no H+), EC 1.A.35.-.-
   Mg [cytosol] <-> Mg [extracellular]
   Genes: 326425_._4_._peg_._609